Sphingomonas sp. Leaf34 (dtriadis/ModelSEEDpy): Exchange and demand reactions
Organism: Sphingomonas sp. Leaf34
121 reactions.

Boundary reactions, extracellular, both ways: Glycine; Gly-Cys; Glycerol; Citrate; Sucrose; Methanol; Phosphate; Formate; H2S; Na+; gly-asp-L; L-Threonine; L-Methionine; met-L-ala-L; ala-L-asp-L; Deoxyuridine; Ethanol; H2S2O3; Vitamin B12; Deoxycytidine; Ala-Leu; Pb; Maltose; MTTL; Fe-enterochlin; D-Malate; L-alanylglycine; Molybdate; Cd2+; L-Histidine; Deoxyinosine; Adenosine; Gly-Tyr; Ursin; CO2; Gly-Leu; L-Aspartate; D-Lactate; Enterobactin; L-Methionine S-oxide; Acetate; Pyruvate; L-methionine R-oxide; Cu2+; Succinate; Xylose; Gly-Met; Cbl; Ala-Gln; Calomide; Zn2+; fe3; Galactose; Fe2+; L-Serine; Salicin; L-Glutamate; Sulfate; Ca2+; Nitrite; Tetrathionate; H+; Inosine; NH3; Fumarate; ala-L-Thr-L; GMP; Cys-Gly; H2; Co2+; Cytidine; Glucuronate; L-Tyrosine; D-Mannitol; Mn2+; Sulfite; GLUM; gly-asn-L; K+; D-Glucose; Acetaldehyde; Gly-Phe; Heme; Deoxyguanosine; D-Methionine; H2O; Arsenite; Ala-His; D-Galacturonate; D-Mannose; Cl-; Uridine; L-Isoleucine; Nitrate; L-Arginine; O2; gly-glu-L; Guanosine; Mg; AMP; Dulcose; Hg2+; L-Arabinose; UMP; PPi; gly-pro-L; N-Acetyl-D-glucosamine; TRHL; Gly-Gln; L-Proline; CMP; D-Fructose; Choline; Deoxyadenosine; Thymidine; Thiamine phosphate; ala-L-glu-L.

Boundary reactions, cytosol, leaves the system: S-Adenosyl-4-methylthio-2-oxobutanoate; 5'-Deoxyadenosine; Biomass; glycogen(n-1).